Path2Models BMID000000141896: Carbon fixation in photosynthetic organisms
Organism: Deinococcus maricopensis (strain DSM 21211 / LMG 22137 / NRRL B-23946 / LB-34)
20 reactions and 29 genes.
The model assigns no subsystems; reactions are grouped by the KEGG pathway of their KEGG reaction, so a group may be only a fragment of its pathway. Arrows are two-way because the pipeline did not curate directions.

1. D-fructose-1,6-bisphosphate D-glyceraldehyde-3-phosphate-lyase (glycerone-phosphate-forming) (MNXR2184_i), EC 4.1.2.13
   D-fructofuranose 1,6-bisphosphate(4-) <-> D-glyceraldehyde 3-phosphate + glycerone phosphate  (intracellular)
   Genes: Deima_0047 or MetaCyc_GHZG_48_MONOMER
   KEGG R01068, R01070

2. D-glyceraldehyde-3-phosphate:NAD+ oxidoreductase (phosphorylating) (MNXR2549_i), EC 1.2.1.12, 1.2.1.13, 1.2.1.59
   H(+) + NADH(2-) + 3-phosphonato-D-glyceroyl phosphate(4-) <-> D-glyceraldehyde 3-phosphate + NAD(+) + phosphate  (intracellular)
   Genes: Deima_1820 or MetaCyc_GHZG_1866_MONOMER
   KEGG R01061

3. D-glyceraldehyde-3-phosphate aldose-ketose-isomerase (MNXR5115_i), EC 5.3.1.1
   glycerone phosphate <-> D-glyceraldehyde 3-phosphate  (intracellular)
   Genes: Deima_1818 or MetaCyc_GHZG_1864_MONOMER
   KEGG R01015

4. Sedoheptulose-7-phosphate:D-glyceraldehyde-3-phosphate glycolaldehyde transferase (MNXR56324_i), EC 2.2.1.1
   sedoheptulose 7-phosphate(2-) + D-glyceraldehyde 3-phosphate <-> D-xylulose 5-phosphate(2-) + D-ribose 5-phosphate  (intracellular)
   Genes: Deima_0530 or MetaCyc_GHZG_541_MONOMER
   KEGG R01641

5. D-ribose-5-phosphate aldose-ketose-isomerase (MNXR55894_i), EC 5.3.1.20, 5.3.1.6
   D-ribulose 5-phosphate(2-) <-> D-ribose 5-phosphate  (intracellular)
   Genes: Deima_2367 or MetaCyc_GHZG_2419_MONOMER
   KEGG R01056

6. D-Ribulose-5-phosphate 3-epimerase (MNXR4653_i), EC 5.1.3.1
   D-xylulose 5-phosphate(2-) <-> D-ribulose 5-phosphate(2-)  (intracellular)
   Genes: Deima_2362 or MetaCyc_GHZG_2414_MONOMER
   KEGG R01529

7. D-Fructose 6-phosphate:D-glyceraldehyde-3-phosphate glycolaldehyde transferase (MNXR35646_i), EC 2.2.1.1
   D-xylulose 5-phosphate(2-) + D-erythrose 4-phosphate(2-) <-> D-glyceraldehyde 3-phosphate + beta-D-fructofuranose 6-phosphate(2-)  (intracellular)
   Genes: Deima_0530 or MetaCyc_GHZG_541_MONOMER
   KEGG R01067, R01830

8. D-glyceraldehyde-3-phosphate:NADP+ oxidoreductase (phosphorylating) (MNXR2550_i), EC 1.2.1.13, 1.2.1.59
   H(+) + 3-phosphonato-D-glyceroyl phosphate(4-) + NADPH <-> NADP(+) + D-glyceraldehyde 3-phosphate + phosphate  (intracellular)
   Genes: Deima_1820
   KEGG R01063

9. (S)-malate:NADP+ oxidoreductase (MNXR3468_i), EC 1.1.1.299, 1.1.1.82
   H(+) + oxaloacetate + NADPH <-> NADP(+) + (S)-malate  (intracellular)
   Genes: Deima_0786 or MetaCyc_GHZG_809_MONOMER
   KEGG R00343

10. (S)-malate:NAD+ oxidoreductase (MNXR3464_i), EC 1.1.1.299, 1.1.1.37, 1.1.1.38
   H(+) + NADH(2-) + oxaloacetate <-> NAD(+) + (S)-malate  (intracellular)
   Genes: Deima_0786
   KEGG R00342

11. (S)-malate:NAD+ oxidoreductase (decarboxylating) (MNXR3470_i), EC 1.1.1.38, 1.1.1.39, 1.1.1.40, 4.1.1.3
   NAD(+) + (S)-malate <-> NADH(2-) + CO(2) + pyruvate  (intracellular)
   Genes: Deima_1129 or MetaCyc_GHZG_809_MONOMER
   KEGG R00214

12. ATP:oxaloacetate carboxy-lyase (transphosphorylating;phosphoenolpyruvate-forming) (MNXR4383_i), EC 4.1.1.49
   CO(2) + ADP + phosphoenolpyruvate <-> ATP + oxaloacetate  (intracellular)
   Genes: Deima_1798 or Deima_2073 or MetaCyc_GHZG_1844_MONOMER
   KEGG R00341

13. L-Aspartate:2-oxoglutarate aminotransferase (MNXR32641_i), EC 2.6.1.1
   oxaloacetate + L-glutamate <-> 2-oxoglutarate + L-aspartate(1-)  (intracellular)
   Genes: Deima_3079 or MetaCyc_GHZG_3138_MONOMER
   KEGG R00355

14. L-Alanine:2-oxoglutarate aminotransferase (MNXR32635_i), EC 2.6.1.2
   pyruvate + L-glutamate <-> 2-oxoglutarate + L-alanine zwitterion  (intracellular)
   Genes: Deima_1844 or Deima_2087 or Deima_3079
   KEGG R00258

15. phosphate:oxaloacetate carboxy-lyase (adding phosphate;phosphoenolpyruvate-forming) (MNXR4381_i), EC 4.1.1.31
   H(+) + oxaloacetate + phosphate <-> CO(2) + H2O + phosphoenolpyruvate  (intracellular)
   Genes: Deima_2073 or Deima_1798
   KEGG R00345

16. (S)-Malate:NADP+ oxidoreductase(oxaloacetate-decarboxylating) (MNXR3471_i), EC 1.1.1.38, 1.1.1.39, 1.1.1.40, 4.1.1.3
   CO(2) + pyruvate + NADPH <-> NADP(+) + (S)-malate  (intracellular)
   Genes: MetaCyc_GHZG_809_MONOMER
   KEGG R00216

17. ATP:pyruvate,phosphate phosphotransferase (MNXR4389_i), EC 2.7.9.1
   pyruvate + ATP + phosphate <-> H(+) + diphosphate(3-) + AMP + phosphoenolpyruvate  (intracellular)
   Genes: Deima_0336 or MetaCyc_GHZG_340_MONOMER
   KEGG R00206

18. D-Fructose-1,6-bisphosphate 1-phosphohydrolase (MNXR39683_i), EC 3.1.3.11
   H2O + D-fructofuranose 1,6-bisphosphate(4-) <-> beta-D-fructofuranose 6-phosphate(2-) + phosphate  (intracellular)
   Genes: Deima_1391 or Deima_0485 or MetaCyc_GHZG_1433_MONOMER
   KEGG R00762, R04780

19. Sedoheptulose 1,7-bisphosphate D-glyceraldehyde-3-phosphate-lyase (MNXR2186_i), EC 4.1.2.-, 4.1.2.13
   D-erythrose 4-phosphate(2-) + glycerone phosphate <-> sedoheptulose 1,7-bisphosphate(4-)  (intracellular)
   Genes: Deima_0047
   KEGG R01829

20. ATP:3-phospho-D-glycerate 1-phosphotransferase (MNXR4189_i), EC 2.7.2.3
   3-phosphonato-D-glyceroyl phosphate(4-) + ADP <-> 3-phospho-D-glycerate + ATP  (intracellular)
   Genes: Deima_1819 or MetaCyc_GHZG_1865_MONOMER
   KEGG R01512